12842 (SBRG/Pseudomonas_putida_GEMs): Alternate Carbon
Organism: an organism or community that the file does not name
4 reactions and 4 genes.
The model file names no subsystems; reactions are grouped by the subsystem or pathway that their identifiers have in BiGG, VMH, KEGG or MetaCyc, so a group may be only a fragment of its pathway.

reaction | equation | compartment | EC | gene rule | PMID
aconitate isomerase spontaneous | Trans-Aconitate <-> Cis-Aconitate | cytosol | 5.3.3.7 | 12633_04801 | -
Trans aconitate methyltransferase | Trans-Aconitate + S-Adenosyl-L-methionine -> E-3-carboxy-2-pentenedioate 6-methyl ester + S-Adenosyl-L-homocysteine | cytosol | 2.1.1.144 | 12633_02008 | -
Manose epimerase | D-Mannose <-> D-Glucose | cytosol | - | PP_1014 | -
Ring_1_2_epoxyphenylacetyl_CoA thioesterase | H2O + Ring 1,2-epoxyphenylacetyl-CoA -> Coenzyme A + Ring 1 2 epoxyphenylacetate | cytosol | - | PP_3285 | -

Genes: 12633_04801, 12633_02008, PP_1014, PP_3285